A KEGG organism pathway
Organism: Halobacillus salinarum (Prokaryotes > Bacteria > Bacilli > Halobacillus)
The steps and any description are KEGG's general ones. This genome's genes are matched to them by orthology.
Only part of this genome's gene assignments is listed here. (part 1 of 7)

## Reaction sequence 1
1) Acetyl-[acyl-carrier protein] + Malonyl-[acyl-carrier protein] <=> Acetoacetyl-[acp]. Acetyl-[acyl-carrier protein] + Malonyl-[acyl-carrier protein] <=> Acetoacetyl-[acp] + CO2 + Acyl-carrier protein (R04355, EC 2.3.1.179). Catalysed by 3-oxoacyl-[acyl-carrier-protein] synthase II: fabF (MUN89_16170).
2) Acetoacetyl-[acp] <=> (3R)-3-Hydroxybutanoyl-[acyl-carrier protein]. (3R)-3-Hydroxybutanoyl-[acyl-carrier protein] + NADP+ <=> Acetoacetyl-[acp] + NADPH + H+ (R04533, EC 1.1.1.100). Catalysed by 3-oxoacyl-[acyl-carrier protein] reductase: MUN89_09665, MUN89_13660, fabG (MUN89_14155), MUN89_15530, MUN89_18090, MUN89_19600.
3) (3R)-3-Hydroxybutanoyl-[acyl-carrier protein] <=> But-2-enoyl-[acyl-carrier protein]. (3R)-3-Hydroxybutanoyl-[acyl-carrier protein] <=> But-2-enoyl-[acyl-carrier protein] + H2O (R04428, EC 4.2.1.59). Catalysed by 3-hydroxyacyl-[acyl-carrier-protein] dehydratase: fabZ (MUN89_05340).
4) But-2-enoyl-[acyl-carrier protein] <=> Butyryl-[acp]. Butyryl-[acp] + NAD+ <=> But-2-enoyl-[acyl-carrier protein] + NADH + H+ (R04429, EC 1.3.1.9). Catalysed by enoyl-[acyl-carrier protein] reductase I: fabI (MUN89_16025), fabI (MUN89_18725). Alternatively: Butyryl-[acp] + NADP+ <=> But-2-enoyl-[acyl-carrier protein] + NADPH + H+ (R04430, EC 1.3.1.10). Catalysed by enoyl-[acyl-carrier protein] reductase I: fabI.
5) Butyryl-[acp] + Malonyl-[acyl-carrier protein] <=> 3-Oxohexanoyl-[acp]. Butyryl-[acp] + Malonyl-[acyl-carrier protein] <=> 3-Oxohexanoyl-[acp] + CO2 + Acyl-carrier protein (R04952, EC 2.3.1.179). Catalysed by 3-oxoacyl-[acyl-carrier-protein] synthase II: fabF.
6) 3-Oxohexanoyl-[acp] <=> (3R)-3-Hydroxyhexanoyl-[acyl-carrier protein]. (3R)-3-Hydroxyhexanoyl-[acyl-carrier protein] + NADP+ <=> 3-Oxohexanoyl-[acp] + NADPH + H+ (R04953, EC 1.1.1.100). Catalysed by 3-oxoacyl-[acyl-carrier protein] reductase: MUN89_09665, MUN89_13660, fabG, MUN89_15530, MUN89_18090, MUN89_19600.
7) (3R)-3-Hydroxyhexanoyl-[acyl-carrier protein] <=> trans-Hex-2-enoyl-[acp]. (3R)-3-Hydroxyhexanoyl-[acyl-carrier protein] <=> trans-Hex-2-enoyl-[acp] + H2O (R04954, EC 4.2.1.59). Catalysed by 3-hydroxyacyl-[acyl-carrier-protein] dehydratase: fabZ.
8) trans-Hex-2-enoyl-[acp] <=> Hexanoyl-[acp]. Hexanoyl-[acp] + NAD+ <=> trans-Hex-2-enoyl-[acp] + NADH + H+ (R04955, EC 1.3.1.9). Catalysed by enoyl-[acyl-carrier protein] reductase I: fabI. Alternatively: Hexanoyl-[acp] + NADP+ <=> trans-Hex-2-enoyl-[acp] + NADPH + H+ (R04956, EC 1.3.1.10). Catalysed by enoyl-[acyl-carrier protein] reductase I: fabI.
9) Hexanoyl-[acp] + Malonyl-[acyl-carrier protein] <=> 3-Oxooctanoyl-[acp]. Hexanoyl-[acp] + Malonyl-[acyl-carrier protein] <=> 3-Oxooctanoyl-[acp] + CO2 + Acyl-carrier protein (R04957, EC 2.3.1.179). Catalysed by 3-oxoacyl-[acyl-carrier-protein] synthase II: fabF.
10) 3-Oxooctanoyl-[acp] <=> (3R)-3-Hydroxyoctanoyl-[acyl-carrier protein]. (3R)-3-Hydroxyoctanoyl-[acyl-carrier protein] + NADP+ <=> 3-Oxooctanoyl-[acp] + NADPH + H+ (R04536, EC 1.1.1.100). Catalysed by 3-oxoacyl-[acyl-carrier protein] reductase: MUN89_09665, MUN89_13660, fabG, MUN89_15530, MUN89_18090, MUN89_19600.
11) (3R)-3-Hydroxyoctanoyl-[acyl-carrier protein] <=> trans-Oct-2-enoyl-[acp]. (3R)-3-Hydroxyoctanoyl-[acyl-carrier protein] <=> trans-Oct-2-enoyl-[acp] + H2O (R04537, EC 4.2.1.59). Catalysed by 3-hydroxyacyl-[acyl-carrier-protein] dehydratase: fabZ.
12) trans-Oct-2-enoyl-[acp] <=> Octanoyl-[acp]. Octanoyl-[acp] + NAD+ <=> trans-Oct-2-enoyl-[acp] + NADH + H+ (R04958, EC 1.3.1.9). Catalysed by enoyl-[acyl-carrier protein] reductase I: fabI. Alternatively: Octanoyl-[acp] + NADP+ <=> trans-Oct-2-enoyl-[acp] + NADPH + H+ (R04959, EC 1.3.1.10). Catalysed by enoyl-[acyl-carrier protein] reductase I: fabI.
13) Octanoyl-[acp] + Malonyl-[acyl-carrier protein] <=> 3-Oxodecanoyl-[acp]. Octanoyl-[acp] + Malonyl-[acyl-carrier protein] <=> 3-Oxodecanoyl-[acp] + CO2 + Acyl-carrier protein (R04960, EC 2.3.1.179). Catalysed by 3-oxoacyl-[acyl-carrier-protein] synthase II: fabF.
14) 3-Oxodecanoyl-[acp] <=> (3R)-3-Hydroxydecanoyl-[acyl-carrier protein]. (3R)-3-Hydroxydecanoyl-[acyl-carrier protein] + NADP+ <=> 3-Oxodecanoyl-[acp] + NADPH (R04534, EC 1.1.1.100). Catalysed by 3-oxoacyl-[acyl-carrier protein] reductase: MUN89_09665, MUN89_13660, fabG, MUN89_15530, MUN89_18090, MUN89_19600.
15) (3R)-3-Hydroxydecanoyl-[acyl-carrier protein] <=> trans-Dec-2-enoyl-[acp]. (3R)-3-Hydroxydecanoyl-[acyl-carrier protein] <=> trans-Dec-2-enoyl-[acp] + H2O (R04535, EC 4.2.1.59). Catalysed by 3-hydroxyacyl-[acyl-carrier-protein] dehydratase: fabZ.
16) trans-Dec-2-enoyl-[acp] <=> Decanoyl-[acp]. Decanoyl-[acp] + NAD+ <=> trans-Dec-2-enoyl-[acp] + NADH + H+ (R04961, EC 1.3.1.9). Catalysed by enoyl-[acyl-carrier protein] reductase I: fabI. Alternatively: Decanoyl-[acp] + NADP+ <=> trans-Dec-2-enoyl-[acp] + NADPH + H+ (R04962, EC 1.3.1.10). Catalysed by enoyl-[acyl-carrier protein] reductase I: fabI.
17) Decanoyl-[acp] + Malonyl-[acyl-carrier protein] <=> 3-Oxododecanoyl-[acp]. Decanoyl-[acp] + Malonyl-[acyl-carrier protein] <=> 3-Oxododecanoyl-[acp] + CO2 + Acyl-carrier protein (R04963, EC 2.3.1.179). Catalysed by 3-oxoacyl-[acyl-carrier-protein] synthase II: fabF.
18) 3-Oxododecanoyl-[acp] <=> (3R)-3-Hydroxydodecanoyl-[acyl-carrier protein]. (3R)-3-Hydroxydodecanoyl-[acyl-carrier protein] + NADP+ <=> 3-Oxododecanoyl-[acp] + NADPH + H+ (R04964, EC 1.1.1.100). Catalysed by 3-oxoacyl-[acyl-carrier protein] reductase: MUN89_09665, MUN89_13660, fabG, MUN89_15530, MUN89_18090, MUN89_19600.
19) (3R)-3-Hydroxydodecanoyl-[acyl-carrier protein] <=> trans-Dodec-2-enoyl-[acp]. (3R)-3-Hydroxydodecanoyl-[acyl-carrier protein] <=> trans-Dodec-2-enoyl-[acp] + H2O (R04965, EC 4.2.1.59). Catalysed by 3-hydroxyacyl-[acyl-carrier-protein] dehydratase: fabZ.
20) trans-Dodec-2-enoyl-[acp] <=> Dodecanoyl-[acyl-carrier protein]. Dodecanoyl-[acyl-carrier protein] + NAD+ <=> trans-Dodec-2-enoyl-[acp] + NADH + H+ (R04724, EC 1.3.1.9). Catalysed by enoyl-[acyl-carrier protein] reductase I: fabI. Alternatively: Dodecanoyl-[acyl-carrier protein] + NADP+ <=> trans-Dodec-2-enoyl-[acp] + NADPH + H+ (R04725, EC 1.3.1.10). Catalysed by enoyl-[acyl-carrier protein] reductase I: fabI.
21) Dodecanoyl-[acyl-carrier protein] + Malonyl-[acyl-carrier protein] <=> 3-Oxotetradecanoyl-[acp]. Dodecanoyl-[acyl-carrier protein] + Malonyl-[acyl-carrier protein] <=> 3-Oxotetradecanoyl-[acp] + CO2 + Acyl-carrier protein (R04726, EC 2.3.1.179). Catalysed by 3-oxoacyl-[acyl-carrier-protein] synthase II: fabF.
22) 3-Oxotetradecanoyl-[acp] <=> (3R)-3-Hydroxytetradecanoyl-[acyl-carrier protein]. (3R)-3-Hydroxytetradecanoyl-[acyl-carrier protein] + NADP+ <=> 3-Oxotetradecanoyl-[acp] + NADPH + H+ (R04566, EC 1.1.1.100). Catalysed by 3-oxoacyl-[acyl-carrier protein] reductase: MUN89_09665, MUN89_13660, fabG, MUN89_15530, MUN89_18090, MUN89_19600.
23) (3R)-3-Hydroxytetradecanoyl-[acyl-carrier protein] <=> trans-Tetradec-2-enoyl-[acp]. (3R)-3-Hydroxytetradecanoyl-[acyl-carrier protein] <=> trans-Tetradec-2-enoyl-[acp] + H2O (R04568, EC 4.2.1.59). Catalysed by 3-hydroxyacyl-[acyl-carrier-protein] dehydratase: fabZ.
24) trans-Tetradec-2-enoyl-[acp] <=> Tetradecanoyl-[acp]. Tetradecanoyl-[acp] + NAD+ <=> trans-Tetradec-2-enoyl-[acp] + NADH + H+ (R04966, EC 1.3.1.9). Catalysed by enoyl-[acyl-carrier protein] reductase I: fabI. Alternatively: Tetradecanoyl-[acp] + NADP+ <=> trans-Tetradec-2-enoyl-[acp] + NADPH + H+ (R04967, EC 1.3.1.10). Catalysed by enoyl-[acyl-carrier protein] reductase I: fabI.
25) Tetradecanoyl-[acp] + Malonyl-[acyl-carrier protein] <=> 3-Oxohexadecanoyl-[acp]. Tetradecanoyl-[acp] + Malonyl-[acyl-carrier protein] <=> 3-Oxohexadecanoyl-[acp] + CO2 + Acyl-carrier protein (R04968, EC 2.3.1.179). Catalysed by 3-oxoacyl-[acyl-carrier-protein] synthase II: fabF.
26) 3-Oxohexadecanoyl-[acp] <=> (3R)-3-Hydroxypalmitoyl-[acyl-carrier protein]. (3R)-3-Hydroxypalmitoyl-[acyl-carrier protein] + NADP+ <=> 3-Oxohexadecanoyl-[acp] + NADPH + H+ (R04543, EC 1.1.1.100). Catalysed by 3-oxoacyl-[acyl-carrier protein] reductase: MUN89_09665, MUN89_13660, fabG, MUN89_15530, MUN89_18090, MUN89_19600.
27) (3R)-3-Hydroxypalmitoyl-[acyl-carrier protein] <=> trans-Hexadec-2-enoyl-[acp]. (3R)-3-Hydroxypalmitoyl-[acyl-carrier protein] <=> trans-Hexadec-2-enoyl-[acp] + H2O (R04544, EC 4.2.1.59). Catalysed by 3-hydroxyacyl-[acyl-carrier-protein] dehydratase: fabZ.
28) trans-Hexadec-2-enoyl-[acp] <=> Hexadecanoyl-[acp]. Hexadecanoyl-[acp] + NAD+ <=> trans-Hexadec-2-enoyl-[acp] + NADH + H+ (R04969, EC 1.3.1.9). Catalysed by enoyl-[acyl-carrier protein] reductase I: fabI. Alternatively: Hexadecanoyl-[acp] + NADP+ <=> trans-Hexadec-2-enoyl-[acp] + NADPH + H+ (R04970, EC 1.3.1.10). Catalysed by enoyl-[acyl-carrier protein] reductase I: fabI.

## Reaction sequence 2
1) Acetyl-CoA + Oxaloacetate <=> Citrate. Citrate + CoA <=> Acetyl-CoA + H2O + Oxaloacetate (R00351, EC 2.3.3.1). Catalysed by citrate synthase: mmgD (MUN89_07410), MUN89_13290.
2) Citrate <=> Isocitrate. Citrate <=> cis-Aconitate + H2O (R01325, EC 4.2.1.3). Catalysed by aconitate hydratase: MUN89_04360, acnA (MUN89_13450). Then: Isocitrate <=> cis-Aconitate + H2O (R01900, EC 4.2.1.3). Catalysed by aconitate hydratase: MUN89_04360, acnA. Alternatively: Citrate <=> Isocitrate (R01324, EC 4.2.1.3). Catalysed by aconitate hydratase: MUN89_04360, acnA.
3) Isocitrate <=> 2-Oxoglutarate. Isocitrate + NADP+ <=> Oxalosuccinate + NADPH + H+ (R01899, EC 1.1.1.42). Catalysed by isocitrate dehydrogenase: icd (MUN89_09780). Then: Oxalosuccinate <=> 2-Oxoglutarate + CO2 (R00268, EC 1.1.1.42). Catalysed by isocitrate dehydrogenase: icd. Alternatively: Isocitrate + NADP+ <=> 2-Oxoglutarate + CO2 + NADPH + H+ (R00267, EC 1.1.1.42). Catalysed by isocitrate dehydrogenase: icd.
4) 2-Oxoglutarate + Enzyme N6-(lipoyl)lysine => [Dihydrolipoyllysine-residue succinyltransferase] S-succinyldihydrolipoyllysine. 2-Oxoglutarate + Thiamin diphosphate <=> 3-Carboxy-1-hydroxypropyl-ThPP + CO2 (R00621, EC 1.2.4.2). Catalysed by 2-oxoglutarate dehydrogenase E1 component: MUN89_17145. Then: 3-Carboxy-1-hydroxypropyl-ThPP + Enzyme N6-(lipoyl)lysine <=> [Dihydrolipoyllysine-residue succinyltransferase] S-succinyldihydrolipoyllysine + Thiamin diphosphate (R03316, EC 1.2.4.2). Catalysed by 2-oxoglutarate dehydrogenase E1 component: MUN89_17145. Alternatively: 2-Oxoglutarate + Enzyme N6-(lipoyl)lysine <=> [Dihydrolipoyllysine-residue succinyltransferase] S-succinyldihydrolipoyllysine + CO2 (R01700, EC 1.2.4.2). Catalysed by 2-oxoglutarate dehydrogenase E1 component: MUN89_17145.
5) [Dihydrolipoyllysine-residue succinyltransferase] S-succinyldihydrolipoyllysine => Succinyl-CoA + Enzyme N6-(dihydrolipoyl)lysine. Succinyl-CoA + Enzyme N6-(dihydrolipoyl)lysine <=> CoA + [Dihydrolipoyllysine-residue succinyltransferase] S-succinyldihydrolipoyllysine (R02570, EC 2.3.1.61). Catalysed by 2-oxoglutarate dehydrogenase E2 component (dihydrolipoamide succinyltransferase): odhB (MUN89_17140).
6) Enzyme N6-(dihydrolipoyl)lysine <=> Enzyme N6-(lipoyl)lysine. Enzyme N6-(dihydrolipoyl)lysine + NAD+ <=> Enzyme N6-(lipoyl)lysine + NADH + H+ (R07618, EC 1.8.1.4). Catalysed by dihydrolipoyl dehydrogenase: lpdA (MUN89_11360), lpdA (MUN89_14755).
7) Succinyl-CoA <=> Succinate. ATP + Succinate + CoA <=> ADP + Orthophosphate + Succinyl-CoA (R00405, EC 6.2.1.5). Catalysed by succinyl-CoA synthetase alpha subunit: sucD (MUN89_14055); succinyl-CoA synthetase beta subunit: sucC (MUN89_14060). Alternatively: Succinyl-CoA + Acetate <=> Acetyl-CoA + Succinate (R10343, EC 2.8.3.18). Catalysed by succinyl-CoA:acetate CoA-transferase: MUN89_15525.
8) Succinate <=> Fumarate. Quinone + Succinate <=> Hydroquinone + Fumarate (R02164, EC 1.3.5.1). Catalysed by succinate dehydrogenase flavoprotein subunit: sdhA (MUN89_10005); succinate dehydrogenase iron-sulfur subunit: sdhB (MUN89_10010); succinate dehydrogenase cytochrome b subunit: MUN89_10000.
9) Fumarate <=> (S)-Malate. (S)-Malate <=> Fumarate + H2O (R01082, EC 4.2.1.2). Catalysed by fumarate hydratase, class II: fumC (MUN89_16680).
10) (S)-Malate <=> Oxaloacetate. (S)-Malate + NAD+ <=> Oxaloacetate + NADH + H+ (R00342, EC 1.1.1.37). Catalysed by malate dehydrogenase: mdh (MUN89_09785). Alternatively: (S)-Malate + Quinone <=> Oxaloacetate + Hydroquinone (R00361, EC 1.1.5.4). Catalysed by malate dehydrogenase (quinone): MUN89_02540.

## Reaction sequence 3 (genes listed for only part of it)
1) GTP <=> Formamidopyrimidine nucleoside triphosphate. GTP + H2O <=> Formamidopyrimidine nucleoside triphosphate (R00428, EC 3.5.4.16). Catalysed by GTP cyclohydrolase IB: folE2 (MUN89_13400).
2) Formamidopyrimidine nucleoside triphosphate <=> 2,5-Diaminopyrimidine nucleoside triphosphate. Formamidopyrimidine nucleoside triphosphate + H2O <=> 2,5-Diaminopyrimidine nucleoside triphosphate + Formate (R05046, EC 3.5.4.16). Catalysed by GTP cyclohydrolase IB: folE2.
3) 2,5-Diaminopyrimidine nucleoside triphosphate <=> 2,5-Diamino-6-(5'-triphosphoryl-3',4'-trihydroxy-2'-oxopentyl)-amino-4-oxopyrimidine (R05048, EC 3.5.4.16). Catalysed by GTP cyclohydrolase IB: folE2.
4) 2,5-Diamino-6-(5'-triphosphoryl-3',4'-trihydroxy-2'-oxopentyl)-amino-4-oxopyrimidine <=> 7,8-Dihydroneopterin 3'-triphosphate. 7,8-Dihydroneopterin 3'-triphosphate + H2O <=> 2,5-Diamino-6-(5'-triphosphoryl-3',4'-trihydroxy-2'-oxopentyl)-amino-4-oxopyrimidine (R04639, EC 3.5.4.16). Catalysed by GTP cyclohydrolase IB: folE2.
5) 7,8-Dihydroneopterin 3'-triphosphate <=> Dihydroneopterin phosphate. Reaction R04638.
6) Dihydroneopterin phosphate <=> 7,8-Dihydroneopterin. Reaction R04621.
* Alternative to steps 5-6: 7,8-Dihydroneopterin 3'-triphosphate <=> 7,8-Dihydroneopterin. 7,8-Dihydroneopterin 3'-triphosphate + 3 H2O <=> 7,8-Dihydroneopterin + 3 Orthophosphate (R04620, EC 3.1.3.1). Catalysed by alkaline phosphatase: MUN89_11120; alkaline phosphatase D: MUN89_08505.
7) 7,8-Dihydroneopterin <=> 6-(Hydroxymethyl)-7,8-dihydropterin. 7,8-Dihydroneopterin <=> Glycolaldehyde + 6-(Hydroxymethyl)-7,8-dihydropterin (R03504, EC 4.1.2.25). Catalysed by 7,8-dihydroneopterin aldolase/epimerase/oxygenase: folB (MUN89_01395).
8) 6-(Hydroxymethyl)-7,8-dihydropterin <=> 6-Hydroxymethyl-7,8-dihydropterin diphosphate. ATP + 6-(Hydroxymethyl)-7,8-dihydropterin <=> AMP + 6-Hydroxymethyl-7,8-dihydropterin diphosphate (R03503, EC 2.7.6.3). Catalysed by 2-amino-4-hydroxy-6-hydroxymethyldihydropteridine diphosphokinase: folK (MUN89_01390).
9) From the product of step 7: 6-(Hydroxymethyl)-7,8-dihydropterin <=> Dihydropteroate. 6-(Hydroxymethyl)-7,8-dihydropterin + 4-Aminobenzoate <=> Dihydropteroate + H2O (R03066, EC 2.5.1.15). Catalysed by dihydropteroate synthase: folP (MUN89_01400).
10) From the product of step 8: 6-Hydroxymethyl-7,8-dihydropterin diphosphate <=> Dihydropteroate. 6-Hydroxymethyl-7,8-dihydropterin diphosphate + 4-Aminobenzoate <=> Diphosphate + Dihydropteroate (R03067, EC 2.5.1.15). Catalysed by dihydropteroate synthase: folP.
11) Dihydropteroate <=> Dihydrofolate. ATP + Dihydropteroate + L-Glutamate <=> ADP + Orthophosphate + Dihydrofolate (R02237, EC 6.3.2.12, 6.3.2.17). Catalysed by dihydrofolate synthase / folylpolyglutamate synthase: MUN89_10205.
12) Dihydrofolate <=> Tetrahydrofolate. Tetrahydrofolate + NAD+ <=> Dihydrofolate + NADH + H+ (R00936, EC 1.5.1.3). Catalysed by dihydrofolate reductase: MUN89_12430. Alternatively: Tetrahydrofolate + NADP+ <=> Dihydrofolate + NADPH + H+ (R00939, EC 1.5.1.3). Catalysed by dihydrofolate reductase: MUN89_12430.

## Reaction sequence 4
1) beta-D-Glucose 6-phosphate <=> D-Glucono-1,5-lactone 6-phosphate. beta-D-Glucose 6-phosphate + NADP+ <=> D-Glucono-1,5-lactone 6-phosphate + NADPH + H+ (R02736, EC 1.1.1.363, 1.1.1.49). Catalysed by glucose-6-phosphate 1-dehydrogenase: zwf (MUN89_19290). Alternatively: beta-D-Glucose 6-phosphate + NAD+ <=> D-Glucono-1,5-lactone 6-phosphate + NADH + H+ (R10907, EC 1.1.1.363). Catalysed by glucose-6-phosphate 1-dehydrogenase: zwf.
2) D-Glucono-1,5-lactone 6-phosphate <=> 6-Phospho-D-gluconate. D-Glucono-1,5-lactone 6-phosphate + H2O <=> 6-Phospho-D-gluconate (R02035, EC 3.1.1.31). Catalysed by 6-phosphogluconolactonase: MUN89_05665.
3) 6-Phospho-D-gluconate <=> D-Ribulose 5-phosphate. 6-Phospho-D-gluconate + NADP+ <=> D-Ribulose 5-phosphate + CO2 + NADPH + H+ (R01528, EC 1.1.1.44). Catalysed by 6-phosphogluconate dehydrogenase: gnd (MUN89_03675), gndA (MUN89_12880), gndA (MUN89_19285). Alternatively: 6-Phospho-D-gluconate + NAD+ <=> D-Ribulose 5-phosphate + CO2 + NADH + H+ (R10221, EC 1.1.1.343). Catalysed by 6-phosphogluconate dehydrogenase: gnd, gndA.
4) D-Ribulose 5-phosphate <=> D-Xylulose 5-phosphate (R01529, EC 5.1.3.1). Catalysed by ribulose-phosphate 3-epimerase: rpe (MUN89_14235).
5) From the product of step 3: D-Ribulose 5-phosphate <=> D-Ribose 5-phosphate. D-Ribose 5-phosphate <=> D-Ribulose 5-phosphate (R01056, EC 5.3.1.6). Catalysed by ribose 5-phosphate isomerase A: rpiA (MUN89_12870); ribose 5-phosphate isomerase B: rpiB (MUN89_05200).
6) D-Ribose 5-phosphate + D-Xylulose 5-phosphate <=> Sedoheptulose 7-phosphate + D-Glyceraldehyde 3-phosphate. Sedoheptulose 7-phosphate + D-Glyceraldehyde 3-phosphate <=> D-Ribose 5-phosphate + D-Xylulose 5-phosphate (R01641, EC 2.2.1.1). Catalysed by transketolase: tkt (MUN89_13490).
7) Sedoheptulose 7-phosphate + D-Glyceraldehyde 3-phosphate <=> D-Erythrose 4-phosphate + D-Fructose 6-phosphate (R08575, EC 2.2.1.2). Catalysed by transaldolase: fsa (MUN89_05100).
8) D-Erythrose 4-phosphate + D-Xylulose 5-phosphate <=> D-Fructose 6-phosphate + D-Glyceraldehyde 3-phosphate. D-Fructose 6-phosphate + D-Glyceraldehyde 3-phosphate <=> D-Erythrose 4-phosphate + D-Xylulose 5-phosphate (R01067, EC 2.2.1.1). Catalysed by transketolase: tkt.
9) D-Fructose 6-phosphate <=> alpha-D-Glucose 6-phosphate. alpha-D-Glucose 6-phosphate <=> D-Fructose 6-phosphate (R13199, EC 5.3.1.9). Catalysed by glucose-6-phosphate isomerase: MUN89_09205.
10) alpha-D-Glucose 6-phosphate <=> beta-D-Glucose 6-phosphate (R02739, EC 5.3.1.9). Catalysed by glucose-6-phosphate isomerase: MUN89_09205.

## Reaction sequence 5
1) Pyruvate <=> (S)-2-Acetolactate. (S)-2-Acetolactate + CO2 <=> 2 Pyruvate (R00226, EC 2.2.1.6). Catalysed by acetolactate synthase I/II/III large subunit: MUN89_13160, ilvB (MUN89_15405), MUN89_20395; acetolactate synthase I/III small subunit: ilvN (MUN89_15400).
2) (S)-2-Acetolactate <=> 3-Hydroxy-3-methyl-2-oxobutanoic acid (R05071, EC 1.1.1.86). Catalysed by ketol-acid reductoisomerase: ilvC (MUN89_15395).
3) 3-Hydroxy-3-methyl-2-oxobutanoic acid => (R)-2,3-Dihydroxy-3-methylbutanoate. (R)-2,3-Dihydroxy-3-methylbutanoate + NADP+ <=> 3-Hydroxy-3-methyl-2-oxobutanoic acid + NADPH + H+ (R04440, EC 1.1.1.86). Catalysed by ketol-acid reductoisomerase: ilvC.
* Alternative to steps 2-3: (S)-2-Acetolactate => (R)-2,3-Dihydroxy-3-methylbutanoate. (R)-2,3-Dihydroxy-3-methylbutanoate + NADP+ <=> (S)-2-Acetolactate + NADPH + H+ (R04439, EC 1.1.1.86). Catalysed by ketol-acid reductoisomerase: ilvC.
4) (R)-2,3-Dihydroxy-3-methylbutanoate <=> 3-Methyl-2-oxobutanoic acid. (R)-2,3-Dihydroxy-3-methylbutanoate <=> 3-Methyl-2-oxobutanoic acid + H2O (R04441, EC 4.2.1.9). Catalysed by dihydroxy-acid dehydratase: ilvD (MUN89_08740).
5) 3-Methyl-2-oxobutanoic acid <=> L-Valine. L-Valine + 2-Oxoglutarate <=> 3-Methyl-2-oxobutanoic acid + L-Glutamate (R01214, EC 2.6.1.42). Catalysed by branched-chain amino acid aminotransferase: MUN89_03150, MUN89_08360, ilvE (MUN89_15410).
6) New starting compound: 2-Oxobutanoate <=> (S)-2-Aceto-2-hydroxybutanoate. Pyruvate + 2-Oxobutanoate <=> (S)-2-Aceto-2-hydroxybutanoate + CO2 (R08648, EC 2.2.1.6). Catalysed by acetolactate synthase I/II/III large subunit: MUN89_13160, ilvB, MUN89_20395; acetolactate synthase I/III small subunit: ilvN.
7) (S)-2-Aceto-2-hydroxybutanoate <=> (R)-3-Hydroxy-3-methyl-2-oxopentanoate (R05069, EC 1.1.1.86). Catalysed by ketol-acid reductoisomerase: ilvC.
8) (R)-3-Hydroxy-3-methyl-2-oxopentanoate => (R)-2,3-Dihydroxy-3-methylpentanoate. (R)-2,3-Dihydroxy-3-methylpentanoate + NADP+ <=> (R)-3-Hydroxy-3-methyl-2-oxopentanoate + NADPH + H+ (R05068, EC 1.1.1.86). Catalysed by ketol-acid reductoisomerase: ilvC.
9) (R)-2,3-Dihydroxy-3-methylpentanoate <=> (S)-3-Methyl-2-oxopentanoic acid. (R)-2,3-Dihydroxy-3-methylpentanoate <=> (S)-3-Methyl-2-oxopentanoic acid + H2O (R05070, EC 4.2.1.9). Catalysed by dihydroxy-acid dehydratase: ilvD.
10) (S)-3-Methyl-2-oxopentanoic acid <=> L-Isoleucine. L-Isoleucine + 2-Oxoglutarate <=> (S)-3-Methyl-2-oxopentanoic acid + L-Glutamate (R02199, EC 2.6.1.42). Catalysed by branched-chain amino acid aminotransferase: MUN89_03150, MUN89_08360, ilvE.

## Reaction sequence 6
1) alpha-D-Glucose <=> alpha-D-Glucose 6-phosphate. ATP + alpha-D-Glucose <=> ADP + alpha-D-Glucose 6-phosphate (R01786, EC 2.7.1.2). Catalysed by glucokinase: MUN89_06900.
2) alpha-D-Glucose 6-phosphate <=> D-Fructose 6-phosphate. Reaction R13199 (MUN89_09205), as in step 9 of reaction sequence 4.
3) D-Fructose 6-phosphate <=> D-Fructose 1,6-bisphosphate. ATP + D-Fructose 6-phosphate <=> ADP + D-Fructose 1,6-bisphosphate (R00756, EC 2.7.1.11). Catalysed by 6-phosphofructokinase 1: pfkA (MUN89_09755), MUN89_20760; ATP-dependent phosphofructokinase / diphosphate-dependent phosphofructokinase: MUN89_06080.
4) D-Fructose 1,6-bisphosphate <=> Glycerone phosphate + D-Glyceraldehyde 3-phosphate (R01068, EC 4.1.2.13). Catalysed by fructose-bisphosphate aldolase, class II: fba (MUN89_05095), MUN89_06095; fructose-bisphosphate aldolase, class I: MUN89_20215.
5) Glycerone phosphate <=> D-Glyceraldehyde 3-phosphate. D-Glyceraldehyde 3-phosphate <=> Glycerone phosphate (R01015, EC 5.3.1.1). Catalysed by triosephosphate isomerase (TIM): tpiA (MUN89_08075).
6) D-Glyceraldehyde 3-phosphate <=> 3-Phospho-D-glyceroyl phosphate. D-Glyceraldehyde 3-phosphate + Orthophosphate + NAD+ <=> 3-Phospho-D-glyceroyl phosphate + NADH + H+ (R01061, EC 1.2.1.12, 1.2.1.59). Catalysed by glyceraldehyde 3-phosphate dehydrogenase (phosphorylating): gap (MUN89_08065); glyceraldehyde-3-phosphate dehydrogenase (NAD(P)+) (phosphorylating): MUN89_09830. Alternatively: D-Glyceraldehyde 3-phosphate + Orthophosphate + NADP+ <=> 3-Phospho-D-glyceroyl phosphate + NADPH + H+ (R01063, EC 1.2.1.59). Catalysed by glyceraldehyde-3-phosphate dehydrogenase (NAD(P)+) (phosphorylating): MUN89_09830.
7) 3-Phospho-D-glyceroyl phosphate <=> 3-Phospho-D-glycerate. ATP + 3-Phospho-D-glycerate <=> ADP + 3-Phospho-D-glyceroyl phosphate (R01512, EC 2.7.2.3). Catalysed by phosphoglycerate kinase: MUN89_08070.
8) 3-Phospho-D-glycerate <=> 2-Phospho-D-glycerate. 2-Phospho-D-glycerate <=> 3-Phospho-D-glycerate (R01518, EC 5.4.2.11, 5.4.2.12). Catalysed by 2,3-bisphosphoglycerate-dependent phosphoglycerate mutase: MUN89_11500, MUN89_12525; 2,3-bisphosphoglycerate-independent phosphoglycerate mutase: gpmI (MUN89_08080).
9) 2-Phospho-D-glycerate <=> Phosphoenolpyruvate. 2-Phospho-D-glycerate <=> Phosphoenolpyruvate + H2O (R00658, EC 4.2.1.11). Catalysed by enolase 1/2/3: eno (MUN89_08085).
10) Phosphoenolpyruvate <=> Pyruvate. ATP + Pyruvate <=> ADP + Phosphoenolpyruvate (R00200, EC 2.7.1.40). Catalysed by pyruvate kinase: pyk (MUN89_09760).

## Reaction sequence 7
1) 5-Phospho-alpha-D-ribose 1-diphosphate <=> 1-(5-Phospho-D-ribosyl)-ATP. 1-(5-Phospho-D-ribosyl)-ATP + Diphosphate <=> ATP + 5-Phospho-alpha-D-ribose 1-diphosphate (R01071, EC 2.4.2.17). Catalysed by ATP phosphoribosyltransferase: hisG (MUN89_07970).
2) 1-(5-Phospho-D-ribosyl)-ATP <=> Phosphoribosyl-AMP. 1-(5-Phospho-D-ribosyl)-ATP + H2O <=> Phosphoribosyl-AMP + Diphosphate (R04035, EC 3.6.1.31). Catalysed by phosphoribosyl-AMP cyclohydrolase / phosphoribosyl-ATP pyrophosphohydrolase: hisIE (MUN89_08000).
3) Phosphoribosyl-AMP <=> 5-(5-Phospho-D-ribosylaminoformimino)-1-(5-phosphoribosyl)-imidazole-4-carboxamide. Phosphoribosyl-AMP + H2O <=> 5-(5-Phospho-D-ribosylaminoformimino)-1-(5-phosphoribosyl)-imidazole-4-carboxamide (R04037, EC 3.5.4.19). Catalysed by phosphoribosyl-AMP cyclohydrolase / phosphoribosyl-ATP pyrophosphohydrolase: hisIE.
4) 5-(5-Phospho-D-ribosylaminoformimino)-1-(5-phosphoribosyl)-imidazole-4-carboxamide <=> N-(5'-Phospho-D-1'-ribulosylformimino)-5-amino-1-(5''-phospho-D-ribosyl)-4-imidazolecarboxamide (R04640, EC 5.3.1.16). Catalysed by phosphoribosylformimino-5-aminoimidazole carboxamide ribotide isomerase: hisA (MUN89_07990).
5) N-(5'-Phospho-D-1'-ribulosylformimino)-5-amino-1-(5''-phospho-D-ribosyl)-4-imidazolecarboxamide <=> D-erythro-1-(Imidazol-4-yl)glycerol 3-phosphate. N-(5'-Phospho-D-1'-ribulosylformimino)-5-amino-1-(5''-phospho-D-ribosyl)-4-imidazolecarboxamide + L-Glutamine <=> D-erythro-1-(Imidazol-4-yl)glycerol 3-phosphate + 1-(5'-Phosphoribosyl)-5-amino-4-imidazolecarboxamide + L-Glutamate (R04558, EC 4.3.2.10). Catalysed by imidazole glycerol-phosphate synthase subunit HisF: hisF (MUN89_07995); imidazole glycerol-phosphate synthase subunit HisH: hisH (MUN89_07985).
6) D-erythro-1-(Imidazol-4-yl)glycerol 3-phosphate <=> 3-(Imidazol-4-yl)-2-oxopropyl phosphate. D-erythro-1-(Imidazol-4-yl)glycerol 3-phosphate <=> 3-(Imidazol-4-yl)-2-oxopropyl phosphate + H2O (R03457, EC 4.2.1.19). Catalysed by imidazoleglycerol-phosphate dehydratase: hisB (MUN89_07980).
7) 3-(Imidazol-4-yl)-2-oxopropyl phosphate <=> L-Histidinol phosphate. L-Histidinol phosphate + 2-Oxoglutarate <=> 3-(Imidazol-4-yl)-2-oxopropyl phosphate + L-Glutamate (R03243, EC 2.6.1.9). Catalysed by histidinol-phosphate aminotransferase: hisC (MUN89_08175), hisC (MUN89_12115).
8) L-Histidinol phosphate <=> L-Histidinol. L-Histidinol phosphate + H2O <=> L-Histidinol + Orthophosphate (R03013, EC 3.1.3.15). Catalysed by histidinol-phosphatase (PHP family): MUN89_02140, hisJ (MUN89_09600).
9) L-Histidinol <=> L-Histidinal. L-Histidinol + NAD+ <=> L-Histidinal + NADH + H+ (R03012, EC 1.1.1.23). Catalysed by histidinol dehydrogenase: hisD (MUN89_07975).
10) L-Histidinal <=> L-Histidine. L-Histidinal + H2O + NAD+ <=> L-Histidine + NADH + H+ (R01163, EC 1.1.1.23). Catalysed by histidinol dehydrogenase: hisD.

## Reaction sequence 8 (genes listed for only part of it)
1) L-Aspartate <=> 4-Phospho-L-aspartate. ATP + L-Aspartate <=> ADP + 4-Phospho-L-aspartate (R00480, EC 2.7.2.4). Catalysed by aspartate kinase: MUN89_11320, dapG (MUN89_13720).
2) 4-Phospho-L-aspartate <=> L-Aspartate 4-semialdehyde. L-Aspartate 4-semialdehyde + Orthophosphate + NADP+ <=> 4-Phospho-L-aspartate + NADPH + H+ (R02291, EC 1.2.1.11). Catalysed by aspartate-semialdehyde dehydrogenase: asd (MUN89_13725).
3) L-Aspartate 4-semialdehyde <=> L-Homoserine. L-Homoserine + NAD+ <=> L-Aspartate 4-semialdehyde + NADH + H+ (R01773, EC 1.1.1.3). Catalysed by homoserine dehydrogenase: MUN89_03905, MUN89_04495, MUN89_07000. Alternatively: L-Homoserine + NADP+ <=> L-Aspartate 4-semialdehyde + NADPH + H+ (R01775, EC 1.1.1.3). Catalysed by homoserine dehydrogenase: MUN89_03905, MUN89_04495, MUN89_07000.
4) L-Homoserine <=> O-Succinyl-L-homoserine. Succinyl-CoA + L-Homoserine <=> CoA + O-Succinyl-L-homoserine (R01777, EC 2.3.1.46). Catalysed by homoserine O-acetyltransferase/O-succinyltransferase: MUN89_04500.
5) O-Succinyl-L-homoserine <=> L-Cystathionine. O-Succinyl-L-homoserine + L-Cysteine <=> L-Cystathionine + Succinate (R03260, EC 2.5.1.48). Catalysed by cystathionine gamma-synthase: MUN89_00410, MUN89_03895.
6) From the product of step 3: L-Homoserine <=> O-Phospho-L-homoserine. ATP + L-Homoserine <=> ADP + O-Phospho-L-homoserine (R01771, EC 2.7.1.39). Catalysed by homoserine kinase: MUN89_06985.
7) O-Phospho-L-homoserine <=> L-Cystathionine. Reaction R13363.
8) L-Cystathionine <=> L-Homocysteine. L-Cystathionine + H2O <=> L-Homocysteine + Ammonia + Pyruvate (R01286, EC 4.4.1.13). Catalysed by cysteine-S-conjugate beta-lyase: metC (MUN89_00415); cysteine-S-conjugate beta-lyase: MUN89_09180.
9) L-Homocysteine <=> L-Methionine. 5-Methyltetrahydrofolate + L-Homocysteine <=> Tetrahydrofolate + L-Methionine (R00946, EC 2.1.1.13). Catalysed by 5-methyltetrahydrofolate--homocysteine methyltransferase: metH (MUN89_00425); methionine synthase / methylenetetrahydrofolate reductase (NADH): MUN89_00420. Alternatively: 5-Methyltetrahydropteroyltri-L-glutamate + L-Homocysteine <=> Tetrahydropteroyltri-L-glutamate + L-Methionine (R04405, EC 2.1.1.14). Catalysed by 5-methyltetrahydropteroyltriglutamate--homocysteine methyltransferase: metE (MUN89_07820).

## Reaction sequence 9
1) GTP <=> 2,5-Diamino-6-(5-phospho-D-ribosylamino)pyrimidin-4(3H)-one. GTP + 4 H2O <=> Formate + 2,5-Diamino-6-(5-phospho-D-ribosylamino)pyrimidin-4(3H)-one + 2 Orthophosphate (R00425, EC 3.5.4.25). Catalysed by 3,4-dihydroxy 2-butanone 4-phosphate synthase / GTP cyclohydrolase II: MUN89_04780.
2) 2,5-Diamino-6-(5-phospho-D-ribosylamino)pyrimidin-4(3H)-one <=> 5-Amino-6-(5'-phosphoribosylamino)uracil. 2,5-Diamino-6-(5-phospho-D-ribosylamino)pyrimidin-4(3H)-one + H2O <=> 5-Amino-6-(5'-phosphoribosylamino)uracil + Ammonia (R03459, EC 3.5.4.26). Catalysed by diaminohydroxyphosphoribosylaminopyrimidine deaminase / 5-amino-6-(5-phosphoribosylamino)uracil reductase: ribD (MUN89_04770).
3) 5-Amino-6-(5'-phosphoribosylamino)uracil <=> 5-Amino-6-(5'-phospho-D-ribitylamino)uracil. 5-Amino-6-(5'-phospho-D-ribitylamino)uracil + NADP+ <=> 5-Amino-6-(5'-phosphoribosylamino)uracil + NADPH + H+ (R03458, EC 1.1.1.193). Catalysed by diaminohydroxyphosphoribosylaminopyrimidine deaminase / 5-amino-6-(5-phosphoribosylamino)uracil reductase: ribD.
4) 5-Amino-6-(5'-phospho-D-ribitylamino)uracil <=> 5-Amino-6-(1-D-ribitylamino)uracil. 5-Amino-6-(5'-phospho-D-ribitylamino)uracil + H2O <=> 5-Amino-6-(1-D-ribitylamino)uracil + Orthophosphate (R07280, EC 3.1.3.104). Catalysed by 5-amino-6-(5-phospho-D-ribitylamino)uracil phosphatase: MUN89_03760.
5) New starting compound: D-Ribulose 5-phosphate <=> L-3,4-Dihydroxybutan-2-one 4-phosphate. D-Ribulose 5-phosphate <=> L-3,4-Dihydroxybutan-2-one 4-phosphate + Formate (R07281, EC 4.1.99.12). Catalysed by 3,4-dihydroxy 2-butanone 4-phosphate synthase / GTP cyclohydrolase II: MUN89_04780.
6) 5-Amino-6-(1-D-ribitylamino)uracil + L-3,4-Dihydroxybutan-2-one 4-phosphate <=> 6,7-Dimethyl-8-(D-ribityl)lumazine. 5-Amino-6-(1-D-ribitylamino)uracil + L-3,4-Dihydroxybutan-2-one 4-phosphate <=> 6,7-Dimethyl-8-(D-ribityl)lumazine + 2 H2O + Orthophosphate (R04457, EC 2.5.1.78). Catalysed by 6,7-dimethyl-8-ribityllumazine synthase: ribE (MUN89_04785).
7) 6,7-Dimethyl-8-(D-ribityl)lumazine <=> Riboflavin. 2 6,7-Dimethyl-8-(D-ribityl)lumazine <=> Riboflavin + 5-Amino-6-(1-D-ribitylamino)uracil (R00066, EC 2.5.1.9). Catalysed by riboflavin synthase: ribE (MUN89_04775).
8) Riboflavin <=> FMN. ATP + Riboflavin <=> ADP + FMN (R00549, EC 2.7.1.26). Catalysed by riboflavin kinase / FMN adenylyltransferase: MUN89_00555, ribF (MUN89_13760).
9) FMN <=> FAD. ATP + FMN <=> Diphosphate + FAD (R00161, EC 2.7.7.2). Catalysed by riboflavin kinase / FMN adenylyltransferase: MUN89_00555, ribF.

## Reaction sequence 10
1) Oxaloacetate <=> Phosphoenolpyruvate. ATP + Oxaloacetate <=> ADP + Phosphoenolpyruvate + CO2 (R00341, EC 4.1.1.49). Catalysed by phosphoenolpyruvate carboxykinase (ATP): pckA (MUN89_09305).
2) Phosphoenolpyruvate <=> 2-Phospho-D-glycerate. Reaction R00658 (eno), as in step 9 of reaction sequence 6.
3) 2-Phospho-D-glycerate <=> 3-Phospho-D-glycerate. Reaction R01518 (MUN89_11500, MUN89_12525, gpmI), as in step 8 of reaction sequence 6.
4) 3-Phospho-D-glycerate <=> 3-Phospho-D-glyceroyl phosphate. Reaction R01512 (MUN89_08070), as in step 7 of reaction sequence 6.
5) 3-Phospho-D-glyceroyl phosphate <=> D-Glyceraldehyde 3-phosphate. Reaction R01061 (gap, MUN89_09830), as in step 6 of reaction sequence 6. Alternatively: Reaction R01063 (MUN89_09830), as in step 6 of reaction sequence 6.
6) D-Glyceraldehyde 3-phosphate <=> Glycerone phosphate. Reaction R01015 (tpiA), as in step 5 of reaction sequence 6.

Name of this pathway: Metabolic pathways - Halobacillus salinarum
KEGG pathway hsan01100
Class: Pathway map
